A KEGG organism pathway
Organism: Allocoprococcus comes (Prokaryotes > Bacteria > Clostridia > Allocoprococcus)
The steps and any description are KEGG's general ones. This genome's genes are matched to them by orthology.

Reaction sequence 1:
Step 1: D-Fructose 6-phosphate + D-Glyceraldehyde 3-phosphate <=> D-Erythrose 4-phosphate + D-Xylulose 5-phosphate (R01067, EC 2.2.1.1). Catalysed by transketolase: I6K69_09140, I6K69_09145.
Step 2: D-Erythrose 4-phosphate + D-Fructose 6-phosphate <=> Sedoheptulose 7-phosphate + D-Glyceraldehyde 3-phosphate. Sedoheptulose 7-phosphate + D-Glyceraldehyde 3-phosphate <=> D-Erythrose 4-phosphate + D-Fructose 6-phosphate (R08575, EC 2.2.1.2). Catalysed by transaldolase: fsa (I6K69_09150).
Step 3: Sedoheptulose 7-phosphate + D-Glyceraldehyde 3-phosphate <=> D-Ribose 5-phosphate + D-Xylulose 5-phosphate (R01641, EC 2.2.1.1). Catalysed by transketolase: I6K69_09140, I6K69_09145.
Step 4: D-Xylulose 5-phosphate <=> D-Ribulose 5-phosphate. D-Ribulose 5-phosphate <=> D-Xylulose 5-phosphate (R01529, EC 5.1.3.1). Catalysed by ribulose-phosphate 3-epimerase: rpe (I6K69_14060).
Step 5: D-Ribulose 5-phosphate <=> D-Ribose 5-phosphate. D-Ribose 5-phosphate <=> D-Ribulose 5-phosphate (R01056, EC 5.3.1.6). Catalysed by ribose 5-phosphate isomerase B: rpiB (I6K69_12770).

Reaction sequence 2:
Step 1: Acetyl-CoA <=> Acetyl phosphate. Acetyl-CoA + Orthophosphate <=> CoA + Acetyl phosphate (R00230, EC 2.3.1.8). Catalysed by phosphate acetyltransferase: pta (I6K69_05625).
Step 2: Acetyl phosphate <=> Acetate. ATP + Acetate <=> ADP + Acetyl phosphate (R00315, EC 2.7.2.1). Catalysed by acetate kinase: I6K69_00650.

Reaction sequence 3 (genes listed for only part of it):
Step 1: CO2 + D-Ribulose 1,5-bisphosphate <=> 3-Phospho-D-glycerate. Reaction R00024. No gene is listed for this step.
Step 2: 3-Phospho-D-glycerate <=> 3-Phospho-D-glyceroyl phosphate. ATP + 3-Phospho-D-glycerate <=> ADP + 3-Phospho-D-glyceroyl phosphate (R01512, EC 2.7.2.3). Catalysed by phosphoglycerate kinase: I6K69_00515.
Step 3: 3-Phospho-D-glyceroyl phosphate <=> D-Glyceraldehyde 3-phosphate. D-Glyceraldehyde 3-phosphate + Orthophosphate + NAD+ <=> 3-Phospho-D-glyceroyl phosphate + NADH + H+ (R01061, EC 1.2.1.12). Catalysed by glyceraldehyde 3-phosphate dehydrogenase (phosphorylating): gap (I6K69_00510), gap (I6K69_03805).
Step 4: D-Glyceraldehyde 3-phosphate <=> Glycerone phosphate (R01015, EC 5.3.1.1). Catalysed by triosephosphate isomerase (TIM): I6K69_00520.
Step 5: D-Glyceraldehyde 3-phosphate + Glycerone phosphate <=> D-Fructose 1,6-bisphosphate. D-Fructose 1,6-bisphosphate <=> Glycerone phosphate + D-Glyceraldehyde 3-phosphate (R01068, EC 4.1.2.13). Catalysed by fructose-bisphosphate aldolase, class II: fba (I6K69_13005).
Step 6: D-Fructose 1,6-bisphosphate <=> D-Fructose 6-phosphate. D-Fructose 1,6-bisphosphate + H2O <=> D-Fructose 6-phosphate + Orthophosphate (R00762, EC 3.1.3.11). Catalysed by fructose-1,6-bisphosphatase III: I6K69_04850, I6K69_09205.
Step 7: D-Fructose 6-phosphate + D-Glyceraldehyde 3-phosphate <=> D-Erythrose 4-phosphate + D-Xylulose 5-phosphate. Reaction R01067 (I6K69_09140, I6K69_09145), as in step 1 of reaction sequence 1.
Step 8: D-Erythrose 4-phosphate + Glycerone phosphate <=> Sedoheptulose 1,7-bisphosphate. Sedoheptulose 1,7-bisphosphate <=> Glycerone phosphate + D-Erythrose 4-phosphate (R01829, EC 4.1.2.13). Catalysed by fructose-bisphosphate aldolase, class II: fba.
Step 9: From the product of step 7: D-Erythrose 4-phosphate + D-Fructose 6-phosphate <=> Sedoheptulose 7-phosphate + D-Glyceraldehyde 3-phosphate. Reaction R08575 (fsa), as in step 2 of reaction sequence 1.
Step 10: From the product of step 8: Sedoheptulose 1,7-bisphosphate <=> Sedoheptulose 7-phosphate. Reaction R01845. No gene is listed for this step.
Step 11: Sedoheptulose 7-phosphate + D-Glyceraldehyde 3-phosphate <=> D-Ribose 5-phosphate + D-Xylulose 5-phosphate. Reaction R01641 (I6K69_09140, I6K69_09145), as in step 3 of reaction sequence 1.
Step 12: D-Ribose 5-phosphate <=> D-Ribulose 5-phosphate. Reaction R01056 (rpiB), as in step 5 of reaction sequence 1.
Step 13: From the product of step 11: D-Xylulose 5-phosphate <=> D-Ribulose 5-phosphate. Reaction R01529 (rpe), as in step 4 of reaction sequence 1.
Step 14: D-Ribulose 5-phosphate <=> D-Ribulose 1,5-bisphosphate. Reaction R01523. No gene is listed for this step.

Reaction sequence 4 (genes listed for only part of it):
Step 1: beta-D-Glucose 6-phosphate <=> D-Glucono-1,5-lactone 6-phosphate. Reaction R02736 or R10907. No gene is listed for this step.
Step 2: D-Glucono-1,5-lactone 6-phosphate <=> 6-Phospho-D-gluconate. Reaction R02035. No gene is listed for this step.
Step 3: 6-Phospho-D-gluconate <=> D-Ribulose 5-phosphate. Reaction R01528 or R10221. No gene is listed for this step.
Step 4: D-Ribulose 5-phosphate <=> D-Xylulose 5-phosphate. Reaction R01529 (rpe), as in step 4 of reaction sequence 1.
Step 5: From the product of step 3: D-Ribulose 5-phosphate <=> D-Ribose 5-phosphate. Reaction R01056 (rpiB), as in step 5 of reaction sequence 1.
Step 6: D-Ribose 5-phosphate + D-Xylulose 5-phosphate <=> Sedoheptulose 7-phosphate + D-Glyceraldehyde 3-phosphate. Reaction R01641 (I6K69_09140, I6K69_09145), as in step 3 of reaction sequence 1.
Step 7: Sedoheptulose 7-phosphate + D-Glyceraldehyde 3-phosphate <=> D-Erythrose 4-phosphate + D-Fructose 6-phosphate. Reaction R08575 (fsa), as in step 2 of reaction sequence 1.
Step 8: D-Erythrose 4-phosphate + D-Xylulose 5-phosphate <=> D-Fructose 6-phosphate + D-Glyceraldehyde 3-phosphate. Reaction R01067 (I6K69_09140, I6K69_09145), as in step 1 of reaction sequence 1.
Step 9: D-Fructose 6-phosphate <=> alpha-D-Glucose 6-phosphate. alpha-D-Glucose 6-phosphate <=> D-Fructose 6-phosphate (R13199, EC 5.3.1.9). Catalysed by glucose-6-phosphate isomerase: I6K69_07760.
Step 10: alpha-D-Glucose 6-phosphate <=> beta-D-Glucose 6-phosphate (R02739, EC 5.3.1.9). Catalysed by glucose-6-phosphate isomerase: I6K69_07760.

Further reactions:
  Acetyl-CoA <=> Malonyl-CoA. ATP + Acetyl-CoA + HCO3- <=> ADP + Orthophosphate + Malonyl-CoA (R00742, EC 6.4.1.2). Catalysed by acetyl-CoA carboxylase, biotin carboxylase subunit: I6K69_13220; acetyl-CoA carboxylase biotin carboxyl carrier protein: accB (I6K69_13210).
  Succinate <=> Fumarate. Quinone + Succinate <=> Hydroquinone + Fumarate (R02164, EC 1.3.5.1). Catalysed by succinate dehydrogenase flavoprotein subunit: I6K69_02370; succinate dehydrogenase iron-sulfur subunit: I6K69_02365.
  Fumarate <=> (S)-Malate. (S)-Malate <=> Fumarate + H2O (R01082, EC 4.2.1.2). Catalysed by fumarate hydratase subunit alpha: I6K69_10075; fumarate hydratase subunit beta: I6K69_10085.
  Acetoacetyl-CoA <=> Acetyl-CoA. 2 Acetyl-CoA <=> CoA + Acetoacetyl-CoA (R00238, EC 2.3.1.9). Catalysed by acetyl-CoA C-acetyltransferase: I6K69_14485, I6K69_14500.
  Acetyl-CoA <=> Pyruvate. 2 Reduced ferredoxin + Acetyl-CoA + CO2 + 2 H+ <=> 2 Oxidized ferredoxin + Pyruvate + CoA (R01196, EC 1.2.7.1). Catalysed by pyruvate-ferredoxin/flavodoxin oxidoreductase: nifJ (I6K69_14190).
  Acetyl-CoA <=> Pyruvate. Pyruvate + CoA + Oxidized flavodoxin <=> Acetyl-CoA + CO2 + Reduced flavodoxin (R10866, EC 1.2.8.1). Catalysed by pyruvate-ferredoxin/flavodoxin oxidoreductase: nifJ.
  Pyruvate <=> Phosphoenolpyruvate. ATP + Pyruvate + Orthophosphate <=> AMP + Phosphoenolpyruvate + Diphosphate (R00206, EC 2.7.9.1). Catalysed by pyruvate, orthophosphate dikinase: I6K69_14290.
  2-Oxoglutarate <=> Isocitrate. Isocitrate + NADP+ <=> 2-Oxoglutarate + CO2 + NADPH + H+ (R00267, EC 1.1.1.42). Catalysed by isocitrate dehydrogenase: I6K69_00740.
  Isocitrate <=> cis-Aconitate. Isocitrate <=> cis-Aconitate + H2O (R01900, EC 4.2.1.3). Catalysed by aconitate hydratase: I6K69_09530, I6K69_14385.
  cis-Aconitate <=> Citrate. Citrate <=> cis-Aconitate + H2O (R01325, EC 4.2.1.3). Catalysed by aconitate hydratase: I6K69_09530, I6K69_14385.
  Oxaloacetate + Acetyl-CoA <=> Citrate. Citrate + CoA <=> Acetyl-CoA + H2O + Oxaloacetate (R00351, EC 2.3.3.1, 2.3.3.3). Catalysed by citrate synthase: I6K69_06440, I6K69_10665; citrate (Re)-synthase: I6K69_00730.
  Isocitrate <=> Oxalosuccinate. Isocitrate + NADP+ <=> Oxalosuccinate + NADPH + H+ (R01899, EC 1.1.1.42). Catalysed by isocitrate dehydrogenase: I6K69_00740.
  Oxalosuccinate <=> 2-Oxoglutarate. Oxalosuccinate <=> 2-Oxoglutarate + CO2 (R00268, EC 1.1.1.42). Catalysed by isocitrate dehydrogenase: I6K69_00740.
  2-Oxoglutarate <=> L-Glutamate. L-Glutamate + NADP+ + H2O <=> 2-Oxoglutarate + Ammonia + NADPH + H+ (R00248, EC 1.4.1.13, 1.4.1.4). Catalysed by glutamate dehydrogenase (NADP+): gdhA (I6K69_04285); glutamate synthase (NADPH) large chain: gltB (I6K69_03450); glutamate synthase (NADPH) small chain: gltA (I6K69_00815), I6K69_03445.
  Glycine <=> L-Serine. 5,10-Methylenetetrahydrofolate + Glycine + H2O <=> Tetrahydrofolate + L-Serine (R00945, EC 2.1.2.1). Catalysed by glycine hydroxymethyltransferase: I6K69_14225.
  D-Glycerate <=> 2-Phospho-D-glycerate. D-Glycerate + ATP <=> 2-Phospho-D-glycerate + ADP (R08572, EC 2.7.1.165). Catalysed by glycerate 2-kinase: I6K69_15125.
  2-Phospho-D-glycerate <=> Phosphoenolpyruvate. 2-Phospho-D-glycerate <=> Phosphoenolpyruvate + H2O (R00658, EC 4.2.1.11). Catalysed by enolase 1/2/3: eno (I6K69_06240), I6K69_06650.
  (3S)-3-Hydroxyadipyl-CoA <=> 3-Oxoadipyl-CoA. (3S)-3-Hydroxyadipyl-CoA + NAD+ <=> 3-Oxoadipyl-CoA + NADH + H+ (R06941, EC 1.1.1.157). Catalysed by 3-hydroxybutyryl-CoA dehydrogenase: I6K69_14510.
  Formate + Tetrahydrofolate <=> 10-Formyltetrahydrofolate. Tetrahydrofolate + Formate + ATP <=> ADP + Orthophosphate + 10-Formyltetrahydrofolate (R00943, EC 6.3.4.3). Catalysed by formate--tetrahydrofolate ligase: I6K69_00795.
  10-Formyltetrahydrofolate <=> 5,10-Methenyltetrahydrofolate. 5,10-Methenyltetrahydrofolate + H2O <=> 10-Formyltetrahydrofolate + H+ (R01655, EC 3.5.4.9). Catalysed by methylenetetrahydrofolate dehydrogenase (NADP+) / methenyltetrahydrofolate cyclohydrolase: I6K69_04155.
  5,10-Methenyltetrahydrofolate <=> 5,10-Methylenetetrahydrofolate. 5,10-Methylenetetrahydrofolate + NADP+ <=> 5,10-Methenyltetrahydrofolate + NADPH (R01220, EC 1.5.1.5). Catalysed by methylenetetrahydrofolate dehydrogenase (NADP+) / methenyltetrahydrofolate cyclohydrolase: I6K69_04155.
  5,10-Methylenetetrahydrofolate <=> 5-Methyltetrahydrofolate. 5-Methyltetrahydrofolate + NAD+ <=> 5,10-Methylenetetrahydrofolate + NADH + H+ (R07168, EC 1.5.1.54). Catalysed by methylenetetrahydrofolate reductase (NADH): metF (I6K69_16275).
  Fumarate <=> Succinate. Fumarate + Coenzyme M + Coenzyme B <=> Succinate + Coenzyme M 7-mercaptoheptanoylthreonine-phosphate heterodisulfide (R10660, EC 1.3.4.1). Catalysed by fumarate reductase (CoM/CoB) subunit B: I6K69_15150.
  L-Aspartate <=> 4-Phospho-L-aspartate. ATP + L-Aspartate <=> ADP + 4-Phospho-L-aspartate (R00480, EC 2.7.2.4). Catalysed by aspartate kinase: I6K69_01615, I6K69_04815.
  4-Phospho-L-aspartate <=> L-Aspartate 4-semialdehyde. L-Aspartate 4-semialdehyde + Orthophosphate + NADP+ <=> 4-Phospho-L-aspartate + NADPH + H+ (R02291, EC 1.2.1.11). Catalysed by aspartate-semialdehyde dehydrogenase: asd (I6K69_00430).
  L-Ribulose 5-phosphate <=> D-Xylulose 5-phosphate (R05850, EC 5.1.3.4). Catalysed by L-ribulose-5-phosphate 4-epimerase: araD (I6K69_12785).
  2-Dehydro-3-deoxy-6-phospho-D-gluconate <=> Pyruvate + D-Glyceraldehyde 3-phosphate. 2-Dehydro-3-deoxy-6-phospho-D-gluconate <=> D-Glyceraldehyde 3-phosphate + Pyruvate (R05605, EC 4.1.2.14). Catalysed by 2-dehydro-3-deoxyphosphogluconate aldolase / (4S)-4-hydroxy-2-oxoglutarate aldolase: eda (I6K69_12925).
  D-Fructose 6-phosphate <=> D-Fructose 1,6-bisphosphate. ATP + D-Fructose 6-phosphate <=> ADP + D-Fructose 1,6-bisphosphate (R00756, EC 2.7.1.11). Catalysed by 6-phosphofructokinase 1: pfkA (I6K69_08765); ATP-dependent phosphofructokinase / diphosphate-dependent phosphofructokinase: I6K69_07005, I6K69_09175.
  Oxaloacetate <=> Phosphoenolpyruvate. ATP + Oxaloacetate <=> ADP + Phosphoenolpyruvate + CO2 (R00341, EC 4.1.1.49). Catalysed by phosphoenolpyruvate carboxykinase (ATP): pckA (I6K69_12965).
  Acetaldehyde <=> Acetate. Acetaldehyde + NAD+ + H2O <=> Acetate + NADH + H+ (R00710, EC 1.2.1.3). Catalysed by aldehyde dehydrogenase (NAD+): I6K69_03355.
  Acetylene <=> Ethylene. Acetylene + Reduced ferredoxin + 2 H+ + ATP + H2O <=> Ethylene + Oxidized ferredoxin + ADP + Orthophosphate (R05496, EC 1.18.6.1). Catalysed by nitrogenase iron protein NifH: I6K69_00335, I6K69_00380.
  Ethylene glycol <=> Glycolaldehyde. Ethylene glycol + NAD+ <=> Glycolaldehyde + NADH + H+ (R01781, EC 1.1.1.77). Catalysed by lactaldehyde reductase: fucO (I6K69_04770).
  Pyruvate <=> Phosphoenolpyruvate. ATP + Pyruvate <=> ADP + Phosphoenolpyruvate (R00200, EC 2.7.1.40). Catalysed by pyruvate kinase: pyk (I6K69_00545).
  Pyruvate <=> Acetyl-CoA. Pyruvate + CoA + NAD+ <=> Acetyl-CoA + CO2 + NADH + H+ (R00209, EC 1.2.1.104). Catalysed by dihydrolipoyl dehydrogenase: lpdA (I6K69_14255).
  Pyruvate <=> Acetyl-CoA. Acetyl-CoA + Formate <=> CoA + Pyruvate (R00212, EC 2.3.1.54). Catalysed by formate C-acetyltransferase: pflB (I6K69_14475).
  (S)-3-Hydroxybutanoyl-CoA <=> Acetoacetyl-CoA. (S)-3-Hydroxybutanoyl-CoA + NADP+ <=> Acetoacetyl-CoA + NADPH + H+ (R01976, EC 1.1.1.157). Catalysed by 3-hydroxybutyryl-CoA dehydrogenase: I6K69_14510.
  L-Glutamate <=> L-Glutamine. 2 L-Glutamate + NADP+ <=> L-Glutamine + 2-Oxoglutarate + NADPH + H+ (R00114, EC 1.4.1.13). Catalysed by glutamate synthase (NADPH) large chain: gltB; glutamate synthase (NADPH) small chain: gltA, I6K69_03445.
  2-Oxoglutarate <=> Succinyl-CoA. 2-Oxoglutarate + CoA + NAD+ <=> Succinyl-CoA + CO2 + NADH + H+ (R08549, EC 1.2.1.105). Catalysed by dihydrolipoyl dehydrogenase: lpdA.
  3-Phospho-D-glycerate <=> 3-Phosphonooxypyruvate. 3-Phospho-D-glycerate + NAD+ <=> 3-Phosphonooxypyruvate + NADH + H+ (R01513, EC 1.1.1.95). Catalysed by D-3-phosphoglycerate dehydrogenase / 2-oxoglutarate reductase: I6K69_03810.
  Glycerone phosphate <=> Methylglyoxal. Glycerone phosphate <=> Methylglyoxal + Orthophosphate (R01016, EC 4.2.3.3). Catalysed by methylglyoxal synthase: I6K69_02095.
  D-Fructose 6-phosphate <=> D-Erythrose 4-phosphate. D-Fructose 6-phosphate + Orthophosphate <=> Acetyl phosphate + D-Erythrose 4-phosphate + H2O (R00761, EC 4.1.2.22). Catalysed by xylulose-5-phosphate/fructose-6-phosphate phosphoketolase: I6K69_03095.
  D-Fructose 6-phosphate <=> D-Fructose 1,6-bisphosphate. Diphosphate + D-Fructose 6-phosphate <=> Orthophosphate + D-Fructose 1,6-bisphosphate (R00764, EC 2.7.1.90). Catalysed by ATP-dependent phosphofructokinase / diphosphate-dependent phosphofructokinase: I6K69_07005, I6K69_09175.
  D-Ribose 5-phosphate <=> 5-Phospho-alpha-D-ribose 1-diphosphate. ATP + D-Ribose 5-phosphate <=> AMP + 5-Phospho-alpha-D-ribose 1-diphosphate (R01049, EC 2.7.6.1). Catalysed by ribose-phosphate pyrophosphokinase: I6K69_03775, I6K69_08905.
  Glutaconyl-1-CoA <=> Crotonoyl-CoA. Glutaconyl-1-CoA <=> Crotonoyl-CoA + CO2 (R03028, EC 1.3.8.6, 7.2.4.5). Catalysed by carboxybiotin decarboxylase: I6K69_00045; glutaconyl-CoA/methylmalonyl-CoA decarboxylase subunit gamma: I6K69_00040; glutaconyl-CoA/methylmalonyl-CoA decarboxylase subunit delta: I6K69_00035.
  D-Lysine <=> 6-Amino-2-oxohexanoate. D-Lysine + 2-Oxo acid <=> 6-Amino-2-oxohexanoate + D-Amino acid (R02851, EC 2.6.1.21). Catalysed by D-alanine transaminase: I6K69_13380.
  L-Serine <=> O-Acetyl-L-serine. L-Serine + Acetyl-CoA <=> O-Acetyl-L-serine + CoA (R00586, EC 2.3.1.30). Catalysed by serine O-acetyltransferase: cysE (I6K69_04255).
  Hydrogen sulfide + O-Acetyl-L-serine <=> Acetate + L-Cysteine. O-Acetyl-L-serine + Hydrogen sulfide <=> L-Cysteine + Acetate (R00897, EC 2.5.1.47). Catalysed by cysteine synthase: cysK (I6K69_04360).
  L-Serine <=> 5,10-Methylenetetrahydromethanopterin. L-Serine + 5,6,7,8-Tetrahydromethanopterin <=> 5,10-Methylenetetrahydromethanopterin + Glycine + H2O (R09099, EC 2.1.2.1). Catalysed by glycine hydroxymethyltransferase: I6K69_14225.
  2-Phospho-D-glycerate <=> 3-Phospho-D-glycerate (R01518, EC 5.4.2.12). Catalysed by 2,3-bisphosphoglycerate-independent phosphoglycerate mutase: I6K69_00525.
  alpha-D-Glucose 6-phosphate <=> beta-D-Fructose 6-phosphate (R02740, EC 5.3.1.9). Catalysed by glucose-6-phosphate isomerase: I6K69_07760.
  L-Aspartate 4-semialdehyde <=> (2S,4S)-4-Hydroxy-2,3,4,5-tetrahydrodipicolinate. L-Aspartate 4-semialdehyde + Pyruvate <=> (2S,4S)-4-Hydroxy-2,3,4,5-tetrahydrodipicolinate + H2O (R10147, EC 4.3.3.7). Catalysed by 4-hydroxy-tetrahydrodipicolinate synthase: I6K69_04860.
  Ammonia <=> L-Glutamine. ATP + L-Glutamate + Ammonia <=> ADP + Orthophosphate + L-Glutamine (R00253, EC 6.3.1.2). Catalysed by glutamine synthetase: glnA (I6K69_05620), I6K69_13010, I6K69_13015.
  3'-Phosphoadenylyl sulfate <=> Adenylyl sulfate. 3'-Phosphoadenylyl sulfate + H2O <=> Adenylyl sulfate + Orthophosphate (R00508, EC 3.1.3.7). Catalysed by bifunctional oligoribonuclease and PAP phosphatase NrnA: I6K69_05750, I6K69_16135.
  O-Succinyl-L-homoserine + Hydrogen sulfide <=> L-Homocysteine + Succinate (R01288, EC 2.5.1.48). Catalysed by cystathionine gamma-synthase: I6K69_11730.
  Nitrogen <=> Ammonia. 16 ATP + Nitrogen + 8 Reduced ferredoxin + 8 H+ + 16 H2O <=> 16 Orthophosphate + 16 ADP + 8 Oxidized ferredoxin + 2 Ammonia + Hydrogen (R05185, EC 1.18.6.1). Catalysed by nitrogenase iron protein NifH: I6K69_00335, I6K69_00380.
  Thiosulfate <=> Sulfite. Thiosulfate + Cyanide ion <=> Sulfite + Thiocyanate (R01931, EC 2.8.1.1). Catalysed by thiosulfate/3-mercaptopyruvate sulfurtransferase: I6K69_15230, I6K69_15240.
  Carbamoyl phosphate <=> Ammonia + CO2. ATP + Ammonia + HCO3- <=> ADP + Carbamoyl phosphate + H2O (R00150, EC 2.7.2.2). Catalysed by carbamate kinase: I6K69_06725.
  O-Phospho-L-serine <=> L-Serine. O-Phospho-L-serine + H2O <=> L-Serine + Orthophosphate (R00582, EC 3.1.3.3). Catalysed by phosphoserine / homoserine phosphotransferase: thrH (I6K69_08260).
  D-Fructose 1-phosphate <=> Glycerone phosphate. D-Fructose 1-phosphate <=> Glycerone phosphate + D-Glyceraldehyde (R02568, EC 4.1.2.13). Catalysed by fructose-bisphosphate aldolase, class II: fba.
  alpha-D-Glucose <=> beta-D-Glucose (R01602, EC 5.1.3.3). Catalysed by aldose 1-epimerase: I6K69_07360.
  beta-D-Glucose <=> beta-D-Glucose 6-phosphate. ATP + beta-D-Glucose <=> ADP + beta-D-Glucose 6-phosphate (R01600, EC 2.7.1.2). Catalysed by glucokinase: I6K69_04935.
  alpha-D-Glucose <=> alpha-D-Glucose 6-phosphate. ATP + alpha-D-Glucose <=> ADP + alpha-D-Glucose 6-phosphate (R01786, EC 2.7.1.2). Catalysed by glucokinase: I6K69_04935.
  D-Glucose 1-phosphate <=> alpha-D-Glucose 6-phosphate (R00959, EC 5.4.2.2). Catalysed by phosphoglucomutase: I6K69_13340.
  Butanoyl-CoA <=> Crotonoyl-CoA. Butanoyl-CoA + FAD <=> FADH2 + Crotonoyl-CoA (R01175, EC 1.3.8.1). Catalysed by butyryl-CoA dehydrogenase: I6K69_14515.
  L-Homoserine <=> O-Phospho-L-homoserine. ATP + L-Homoserine <=> ADP + O-Phospho-L-homoserine (R01771, EC 2.7.1.39). Catalysed by phosphoserine / homoserine phosphotransferase: thrH.
  O-Phospho-L-homoserine <=> L-Threonine. O-Phospho-L-homoserine + H2O <=> L-Threonine + Orthophosphate (R01466, EC 4.2.3.1). Catalysed by threonine synthase: I6K69_14670.
  L-Threonine <=> Glycine. L-Threonine <=> Glycine + Acetaldehyde (R00751, EC 4.1.2.48). Catalysed by threonine aldolase: I6K69_05035.
  L-Homoserine <=> L-Aspartate 4-semialdehyde. L-Homoserine + NAD+ <=> L-Aspartate 4-semialdehyde + NADH + H+ (R01773, EC 1.1.1.3). Catalysed by homoserine dehydrogenase: I6K69_04820, I6K69_15420.
  L-Homoserine <=> L-Aspartate 4-semialdehyde. L-Homoserine + NADP+ <=> L-Aspartate 4-semialdehyde + NADPH + H+ (R01775, EC 1.1.1.3). Catalysed by homoserine dehydrogenase: I6K69_04820, I6K69_15420.
  L-Homoserine <=> O-Succinyl-L-homoserine. Succinyl-CoA + L-Homoserine <=> CoA + O-Succinyl-L-homoserine (R01777, EC 2.3.1.46). Catalysed by homoserine O-succinyltransferase/O-acetyltransferase: metA (I6K69_04165).
  (S)-Lactate <=> Pyruvate. (S)-Lactate + NAD+ <=> Pyruvate + NADH + H+ (R00703, EC 1.1.1.27). Catalysed by L-lactate dehydrogenase: I6K69_07690.
  D-Mannonate <=> D-Fructuronate. D-Mannonate + NAD+ <=> D-Fructuronate + NADH + H+ (R02454, EC 1.1.1.57). Catalysed by fructuronate reductase: I6K69_05230.
  N-Succinyl-LL-2,6-diaminoheptanedioate <=> LL-2,6-Diaminoheptanedioate. N-Succinyl-LL-2,6-diaminoheptanedioate + H2O <=> Succinate + LL-2,6-Diaminoheptanedioate (R02734, EC 3.5.1.18). Catalysed by succinyl-diaminopimelate desuccinylase: pepV (I6K69_02035), pepV (I6K69_11765).
  LL-2,6-Diaminoheptanedioate <=> meso-2,6-Diaminoheptanedioate (R02735, EC 5.1.1.7). Catalysed by diaminopimelate epimerase: I6K69_05610.
  meso-2,6-Diaminoheptanedioate <=> L-Lysine. meso-2,6-Diaminoheptanedioate <=> L-Lysine + CO2 (R00451, EC 4.1.1.20). Catalysed by diaminopimelate decarboxylase: I6K69_00550.
  D-Fructose <=> D-Fructose 1-phosphate. Protein N(pi)-phospho-L-histidine + D-Fructose <=> Protein histidine + D-Fructose 1-phosphate (R03232, EC 2.7.1.202). Catalysed by fructose PTS system EIIBC or EIIC component: I6K69_15700.
  2-Carboxy-2,5-dihydro-5-oxofuran-2-acetate <=> 2-Oxo-2,3-dihydrofuran-5-acetate. 2-Carboxy-2,5-dihydro-5-oxofuran-2-acetate <=> 2-Oxo-2,3-dihydrofuran-5-acetate + CO2 (R03470, EC 4.1.1.44). Catalysed by 4-carboxymuconolactone decarboxylase: I6K69_12165, I6K69_12315.
  D-Allose 6-phosphate <=> D-Allulose 6-phosphate (R09030, EC 5.3.1.6). Catalysed by ribose 5-phosphate isomerase B: rpiB.
  O-Phospho-L-serine <=> 3-Phosphonooxypyruvate. O-Phospho-L-serine + 2-Oxoglutarate <=> 3-Phosphonooxypyruvate + L-Glutamate (R04173, EC 2.6.1.52). Catalysed by phosphoserine aminotransferase: serC (I6K69_03815).
  2,3,4,5-Tetrahydrodipicolinate <=> (2S,4S)-4-Hydroxy-2,3,4,5-tetrahydrodipicolinate. 2,3,4,5-Tetrahydrodipicolinate + NAD+ + H2O <=> (2S,4S)-4-Hydroxy-2,3,4,5-tetrahydrodipicolinate + NADH + H+ (R04198, EC 1.17.1.8). Catalysed by 4-hydroxy-tetrahydrodipicolinate reductase: I6K69_04855.
  2,3,4,5-Tetrahydrodipicolinate <=> (2S,4S)-4-Hydroxy-2,3,4,5-tetrahydrodipicolinate. 2,3,4,5-Tetrahydrodipicolinate + NADP+ + H2O <=> (2S,4S)-4-Hydroxy-2,3,4,5-tetrahydrodipicolinate + NADPH + H+ (R04199, EC 1.17.1.8). Catalysed by 4-hydroxy-tetrahydrodipicolinate reductase: I6K69_04855.
  N-Succinyl-LL-2,6-diaminoheptanedioate <=> N-Succinyl-2-L-amino-6-oxoheptanedioate. N-Succinyl-LL-2,6-diaminoheptanedioate + 2-Oxoglutarate <=> N-Succinyl-2-L-amino-6-oxoheptanedioate + L-Glutamate (R04475, EC 2.6.1.17). Catalysed by acetylornithine/N-succinyldiaminopimelate aminotransferase: I6K69_04410, I6K69_16310.
  Chloroacetaldehyde <=> Chloroacetic acid. Chloroacetaldehyde + NAD+ + H2O <=> Chloroacetic acid + NADH + H+ (R05286, EC 1.2.1.3). Catalysed by aldehyde dehydrogenase (NAD+): I6K69_03355.
  trans-3-Chloroallyl aldehyde <=> trans-3-Chloroacrylic acid. trans-3-Chloroallyl aldehyde + H2O <=> trans-3-Chloroacrylic acid + 2 H+ (R05237, EC 1.2.1.3). Catalysed by aldehyde dehydrogenase (NAD+): I6K69_03355.
  cis-3-Chloroallyl aldehyde <=> cis-3-Chloroacrylic acid. cis-3-Chloroallyl aldehyde + H2O <=> cis-3-Chloroacrylic acid + 2 H+ (R05238, EC 1.2.1.3). Catalysed by aldehyde dehydrogenase (NAD+): I6K69_03355.

The pathway described above: Microbial metabolism in diverse environments - Allocoprococcus comes
KEGG pathway ccom01120
Class: Pathway map

Modules complete in this genome:
  Pentose phosphate pathway, non-oxidative phase, fructose-6P => ribose-5P (M00007)
  Phosphate acetyltransferase-acetate kinase pathway, acetyl-CoA => acetate (M00579)
